AGORA2 Ruminococcaceae nov ERR1022409: Pyrimidine synthesis
Organism: Ruminococcaceae nov ERR1022409
12 reactions and 20 genes.

reaction | equation | compartment | EC | gene rule | PMID
CBPS: Carbamoyl-Phosphate Synthase (Glutamine-Hydrolysing) | 2 ATP + L-glutamine + Water + Bicarbonate → 2 ADP + Carbamoyl phosphate + L-glutamate + 2 proton + hydrogenphosphate | cytosol | 6.3.5.5 | (ERR1022409.contigs.RAST.CDS.2320 or ERR1022409.contigs.RAST.CDS.2217) and ERR1022409.contigs.RAST.CDS.2319 | -
ASPCT: aspartate carbamoyltransferase | L-aspartate + Carbamoyl phosphate → N-Carbamoyl-L-aspartate + proton + hydrogenphosphate | cytosol | 2.1.3.2 | ERR1022409.contigs.RAST.CDS.1424 | -
DHORTS: Dihydroorotase | (S)-dihydroorotate + Water ⇌ N-Carbamoyl-L-aspartate + proton | cytosol | 3.5.2.3 | ERR1022409.contigs.RAST.CDS.1144 | -
CTPS2: CTP Synthase (Glutamine) | ATP + L-glutamine + Water + UTP → ADP + CTP + L-glutamate + 2 proton + hydrogenphosphate | cytosol | 6.3.4.2 | ERR1022409.contigs.RAST.CDS.2213 | -
DHORD2: dihydoorotic acid dehydrogenase (quinone8) | (S)-dihydroorotate + Ubiquinone-8 → Orotate + Ubiquinol-8 | cytosol | 1.3.5.2 | ERR1022409.contigs.RAST.CDS.1141 and ERR1022409.contigs.RAST.CDS.1140 | -
OROTPT: Orotidine-5-phosphate pyrophosphate phosphoribosyltransferase | Orotate + 5-Phospho-alpha-D-ribose 1-diphosphate → Orotidine 5-phosphate + Diphosphate | cytosol | 2.4.2.10 | ERR1022409.contigs.RAST.CDS.618 | -
OMPDC: Orotidine-5-Phosphate Decarboxylase | proton + Orotidine 5-phosphate → Carbon dioxide + UMP | cytosol | 4.1.1.23 | ERR1022409.contigs.RAST.CDS.1143 | -
DHORD5: dihydroorotic acid (menaquinone-8) | (S)-dihydroorotate + Menaquinone 8 → Menaquinol 8 + Orotate | cytosol | 1.3.5.2 | ERR1022409.contigs.RAST.CDS.1140 and ERR1022409.contigs.RAST.CDS.1141 | -
URIK1: Uridine Kinase (ATP:Uridine) | ATP + Uridine → ADP + proton + UMP | cytosol | 2.7.1.213, 2.7.1.48 | ERR1022409.contigs.RAST.CDS.2225 or ERR1022409.contigs.RAST.CDS.1310 or ERR1022409.contigs.RAST.CDS.2667 | -
URIK2: uridine kinase (GTP:Uridine) | GTP + Uridine → GDP + proton + UMP | cytosol | 2.7.1.48 | ERR1022409.contigs.RAST.CDS.1310 or ERR1022409.contigs.RAST.CDS.2225 or ERR1022409.contigs.RAST.CDS.2667 | -
URIK3: uridine kinase (ITP:Uridine) | ITP(3-) + Uridine → proton + IDP(3-) + UMP | cytosol | 2.7.1.48 | ERR1022409.contigs.RAST.CDS.2667 or ERR1022409.contigs.RAST.CDS.1310 or ERR1022409.contigs.RAST.CDS.2225 | -
YUMPS: yUMP synthetase | alpha-D-Ribose 5-phosphate + uracil ⇌ Water + Pseudouridine 5-phosphate | cytosol | 4.2.1.70 | (ERR1022409.contigs.RAST.CDS.2774 and ERR1022409.contigs.RAST.CDS.1521) or (ERR1022409.contigs.RAST.CDS.1103 and unknown genes and ERR1022409.contigs.RAST.CDS.2569 and ERR1022409.contigs.RAST.CDS.2702 and (ERR1022409.contigs.RAST.CDS.64 or ERR1022409.contigs.RAST.CDS.260)) | -